Porphyrin and chlorophyll metabolism in Saccharomyces cerevisiae S288C
Subsystem of Model Exported from COBRA Toolbox (hongzhonglu/yeast_GEM_multi_omics_analysis), a genome-scale metabolic model of Saccharomyces cerevisiae S288C. It holds 12 reactions and 20 genes.

- H+ + L-glycine + succinyl-CoA → 5-aminolevulinate + CO2 + CoA in the cytoplasm. 5-aminolevulinate synthase, encoded by HEM1 [YDR232W].
- 2 5-aminolevulinate → H+ + 2 H2O + porphobilinogen in the cytoplasm. porphobilinogen synthase, encoded by HEM2 [YGL040C].
- H2O + 4 porphobilinogen → 4 ammonium + preuroporphyrinogen in the cytoplasm. hydroxymethylbilane synthase, encoded by HEM3 [YDL205C].
- preuroporphyrinogen → H2O + uroporphyrinogen III in the cytoplasm. uroporphyrinogen-III synthase, encoded by HEM4 [YOR278W].
- 4 H+ + uroporphyrinogen III → 4 CO2 + coproporphyrinogen III in the cytoplasm. uroporphyrinogen decarboxylase (uroporphyrinogen III), encoded by HEM12 [YDR047W].
- coproporphyrinogen III + 2 H+ + oxygen → 2 CO2 + 2 H2O + protoporphyrinogen in the cytoplasm. coproporphyrinogen oxidase (O2 required), encoded by HEM13 [YDR044W].
- 3 oxygen + 2 protoporphyrinogen → 6 H2O + 2 protoporphyrin in the cytoplasm. protoporphyrinogen oxidase, encoded by HEM14 [YER014W].
- iron(2+) + protoporphyrin → ferroheme b + 2 H+ in the cytoplasm. ferrochelatase, encoded by HEM15 [YOR176W].
- farnesyl diphosphate + ferroheme b + H2O → diphosphate + heme o in the cytoplasm. Heme O synthase, encoded by COX10 [YPL172C].
- heme o + NADH + oxygen → H2O + heme a + NAD in the cytoplasm. heme O monooxygenase, encoded by COX15 [YER141W] or (ARH1 [YDR376W] and YAH1 [YPL252C]).
- 4 H+ + 4 iron(2+) + oxygen ⇌ 2 H2O + 4 iron(3+) in the cytoplasm. Fe(II):oxygen oxidoreductase; Fe2+:oxygen oxidoreductase, encoded by YFH1 [YDL120W]. added after new annotation (PR #142)
- NADPH + 2 iron(3+) ⇌ H+ + 2 iron(2+) + NADP(+) in the cytoplasm. Fe(II):NADP+ oxidoreductase, encoded by FRE8 [YLR047C] or FRE2 [YKL220C] or FRE1 [YLR214W] or FRE4 [YNR060W] or FRE7 [YOL152W] or FRE3 [YOR381W] or FRE5 [YOR384W]. added after new annotation (PR #142)